A KEGG organism pathway
Organism: Dehalobacter sp. CP (Prokaryotes > Bacteria > Clostridia > Dehalobacter)
Projected from a reference pathway through KEGG orthologs, so not all of it need apply to this organism.
Only part of this genome's gene assignments is listed here.

Reactions
- (R)-2-Methylmalate <=> 2-Methylmaleate. (R)-2-Methylmalate <=> 2-Methylmaleate + H2O (R03896, EC 4.2.1.35). Catalysed by 3-isopropylmalate/(R)-2-methylmalate dehydratase large subunit: leuC (AAH944_08425).
- 2-Methylmaleate <=> D-erythro-3-Methylmalate. 2-Methylmaleate + H2O <=> D-erythro-3-Methylmalate (R03898, EC 4.2.1.35). Catalysed by 3-isopropylmalate/(R)-2-methylmalate dehydratase large subunit: leuC.
- D-erythro-3-Methylmalate <=> 2-Oxobutanoate. 2-Oxobutanoate + CO2 + NADH + H+ <=> D-erythro-3-Methylmalate + NAD+ (R00994, EC 1.1.1.85). Catalysed by 3-isopropylmalate dehydrogenase: leuB (AAH944_08415).
- Pyruvate => (S)-2-Acetolactate. (S)-2-Acetolactate + CO2 <=> 2 Pyruvate (R00226, EC 2.2.1.6). Catalysed by acetolactate synthase I/III small subunit: ilvN (AAH944_08215), ilvN (AAH944_08440).

This pathway is C5-Branched dibasic acid metabolism - Dehalobacter sp. CP.
KEGG pathway deha00660
Class: Metabolism > Carbohydrate metabolism
